Pathway: 2-Oxocarboxylic acid metabolism - Setaria italica (foxtail millet)
KEGG pathway sita01210
Organism: Setaria italica (foxtail millet) (Eukaryotes > Plants > Monocots > Grass family)
The steps and any description are KEGG's general ones. This genome's genes are matched to them by orthology.
Class: Pathway map

2-Oxocarboxylic acids, also called 2-oxo acids and alpha-keto acids, are the most elementary set of metabolites that includes pyruvate (2-oxopropanoate), 2-oxobutanoate, oxaloacetate (2-oxosuccinate) and 2-oxoglutarate. This diagram illustrates the architecture of chain extension and modification reaction modules for 2-oxocarboxylic acids. The chain extension module RM001 is a tricarboxylic pathway where acetyl-CoA derived carbon is used to extend the chain length by one. The chain modification modules RM002 (including RM032) and RM033, together with a reductive amination step (RC00006 or RC00036), generate basic and branched-chain amino acids, respectively. The modification module RM030 is used in the biosynthesis of glucosinolates, a class of plant secondary metabolites, for conversion to oxime followed by addition of thio-glucose moiety. Furthermore, the chain extension from 2-oxoadipate to 2-oxosuberate is followed by coenzyme B biosynthesis in methonogenic archaea.

## Valine/isoleucine biosynthesis, pyruvate => valine / 2-oxobutanoate => isoleucine (module M00019, complete in this genome)
Step 1: Pyruvate => (S)-2-Acetolactate. (S)-2-Acetolactate + CO2 <=> 2 Pyruvate (R00226, EC 2.2.1.6). Catalysed by acetolactate synthase I/II/III large subunit: 101778558; acetolactate synthase I/III small subunit: 101762530, 101771128.
Step 2: (S)-2-Acetolactate <=> 3-Hydroxy-3-methyl-2-oxobutanoic acid (R05071, EC 1.1.1.86). Catalysed by ketol-acid reductoisomerase: 101766659, 101781570.
Step 3: 3-Hydroxy-3-methyl-2-oxobutanoic acid => (R)-2,3-Dihydroxy-3-methylbutanoate. (R)-2,3-Dihydroxy-3-methylbutanoate + NADP+ <=> 3-Hydroxy-3-methyl-2-oxobutanoic acid + NADPH + H+ (R04440, EC 1.1.1.86). Catalysed by ketol-acid reductoisomerase: 101766659, 101781570.
  Alternative to steps 2-3: (S)-2-Acetolactate => (R)-2,3-Dihydroxy-3-methylbutanoate. (R)-2,3-Dihydroxy-3-methylbutanoate + NADP+ <=> (S)-2-Acetolactate + NADPH + H+ (R04439, EC 1.1.1.86). Catalysed by ketol-acid reductoisomerase: 101766659, 101781570.
Step 4: (R)-2,3-Dihydroxy-3-methylbutanoate => 3-Methyl-2-oxobutanoic acid. (R)-2,3-Dihydroxy-3-methylbutanoate <=> 3-Methyl-2-oxobutanoic acid + H2O (R04441, EC 4.2.1.9). Catalysed by dihydroxy-acid dehydratase: 101783283.
Step 5: 3-Methyl-2-oxobutanoic acid <=> L-Valine. L-Valine + 2-Oxoglutarate <=> 3-Methyl-2-oxobutanoic acid + L-Glutamate (R01214, EC 2.6.1.42). Catalysed by branched-chain amino acid aminotransferase: 101762712, 101764742, 101776890, 101783509, 101784788.
Step 6: New starting compound: 2-Oxobutanoate => (S)-2-Aceto-2-hydroxybutanoate. Pyruvate + 2-Oxobutanoate <=> (S)-2-Aceto-2-hydroxybutanoate + CO2 (R08648, EC 2.2.1.6). Catalysed by acetolactate synthase I/II/III large subunit: 101778558; acetolactate synthase I/III small subunit: 101762530, 101771128.
Step 7: (S)-2-Aceto-2-hydroxybutanoate <=> (R)-3-Hydroxy-3-methyl-2-oxopentanoate (R05069, EC 1.1.1.86). Catalysed by ketol-acid reductoisomerase: 101766659, 101781570.
Step 8: (R)-3-Hydroxy-3-methyl-2-oxopentanoate => (R)-2,3-Dihydroxy-3-methylpentanoate. (R)-2,3-Dihydroxy-3-methylpentanoate + NADP+ <=> (R)-3-Hydroxy-3-methyl-2-oxopentanoate + NADPH + H+ (R05068, EC 1.1.1.86). Catalysed by ketol-acid reductoisomerase: 101766659, 101781570.
Step 9: (R)-2,3-Dihydroxy-3-methylpentanoate => (S)-3-Methyl-2-oxopentanoic acid. (R)-2,3-Dihydroxy-3-methylpentanoate <=> (S)-3-Methyl-2-oxopentanoic acid + H2O (R05070, EC 4.2.1.9). Catalysed by dihydroxy-acid dehydratase: 101783283.
Step 10: (S)-3-Methyl-2-oxopentanoic acid <=> L-Isoleucine. L-Isoleucine + 2-Oxoglutarate <=> (S)-3-Methyl-2-oxopentanoic acid + L-Glutamate (R02199, EC 2.6.1.42). Catalysed by branched-chain amino acid aminotransferase: 101762712, 101764742, 101776890, 101783509, 101784788.

## Citrate cycle, first carbon oxidation, oxaloacetate => 2-oxoglutarate (module M00010, complete in this genome)
Step 1: Oxaloacetate + Acetyl-CoA => Citrate. Citrate + CoA <=> Acetyl-CoA + H2O + Oxaloacetate (R00351, EC 2.3.3.1). Catalysed by citrate synthase: 101771119, 101786364.
Step 2: Citrate => Isocitrate. Citrate <=> cis-Aconitate + H2O (R01325, EC 4.2.1.3). Catalysed by aconitate hydratase: 101753164, 101758928. Then: Isocitrate <=> cis-Aconitate + H2O (R01900, EC 4.2.1.3). Catalysed by aconitate hydratase: 101753164, 101758928. Alternatively: Citrate <=> Isocitrate (R01324, EC 4.2.1.3). Catalysed by aconitate hydratase: 101753164, 101758928.
Step 3: Isocitrate => 2-Oxoglutarate. Isocitrate + NADP+ <=> Oxalosuccinate + NADPH + H+ (R01899, EC 1.1.1.42). Catalysed by isocitrate dehydrogenase: 101764125, 101772045, 101783737. Then: Oxalosuccinate <=> 2-Oxoglutarate + CO2 (R00268, EC 1.1.1.42). Catalysed by isocitrate dehydrogenase: 101764125, 101772045, 101783737. Alternatively: Isocitrate + NADP+ <=> 2-Oxoglutarate + CO2 + NADPH + H+ (R00267, EC 1.1.1.42). Catalysed by isocitrate dehydrogenase: 101764125, 101772045, 101783737. Alternatively: Isocitrate + NAD+ <=> 2-Oxoglutarate + CO2 + NADH + H+ (R00709, EC 1.1.1.41). Catalysed by isocitrate dehydrogenase (NAD+): 101754268, 101771779, 101780948.

## Ornithine biosynthesis, glutamate => ornithine (module M00028, complete in this genome)
Step 1: L-Glutamate => N-Acetyl-L-glutamate. Acetyl-CoA + L-Glutamate <=> CoA + N-Acetyl-L-glutamate (R00259, EC 2.3.1.1). Catalysed by glutamate N-acetyltransferase / amino-acid N-acetyltransferase: 101772146; amino-acid N-acetyltransferase: 101773856, 101786322.
Step 2: N-Acetyl-L-glutamate => N-Acetyl-L-glutamate 5-phosphate. ATP + N-Acetyl-L-glutamate <=> ADP + N-Acetyl-L-glutamate 5-phosphate (R02649, EC 2.7.2.8). Catalysed by acetylglutamate kinase: 101763731, 101785414.
Step 3: N-Acetyl-L-glutamate 5-phosphate => N-Acetyl-L-glutamate 5-semialdehyde. N-Acetyl-L-glutamate 5-semialdehyde + Orthophosphate + NADP+ <=> N-Acetyl-L-glutamate 5-phosphate + NADPH + H+ (R03443, EC 1.2.1.38). Catalysed by N-acetyl-gamma-glutamyl-phosphate reductase: 101753911.
Step 4: N-Acetyl-L-glutamate 5-semialdehyde => N-Acetylornithine. N-Acetylornithine + 2-Oxoglutarate <=> N-Acetyl-L-glutamate 5-semialdehyde + L-Glutamate (R02283, EC 2.6.1.11). Catalysed by acetylornithine aminotransferase: 101753618.
Step 5: N-Acetylornithine => L-Ornithine. N-Acetylornithine + H2O <=> Acetate + L-Ornithine (R00669, EC 3.5.1.14, 3.5.1.16). Catalysed by acetylornithine deacetylase: 101782595; aminoacylase: 101779195, 101785165. Alternatively: N-Acetylornithine + L-Glutamate <=> L-Ornithine + N-Acetyl-L-glutamate (R02282, EC 2.3.1.35). Catalysed by glutamate N-acetyltransferase / amino-acid N-acetyltransferase: 101772146.

## Leucine biosynthesis, 2-oxoisovalerate => 2-oxoisocaproate (module M00432, complete in this genome)
Step 1: 3-Methyl-2-oxobutanoic acid + Acetyl-CoA => alpha-Isopropylmalate. alpha-Isopropylmalate + CoA <=> Acetyl-CoA + 3-Methyl-2-oxobutanoic acid + H2O (R01213, EC 2.3.3.13). Catalysed by 2-isopropylmalate synthase: 101754154, 101767679.
Step 2: alpha-Isopropylmalate => (2R,3S)-3-Isopropylmalate. alpha-Isopropylmalate <=> 2-Isopropylmaleate + H2O (R03968, EC 4.2.1.33). Catalysed by 3-isopropylmalate/(R)-2-methylmalate dehydratase large subunit: 101766127; 3-isopropylmalate/(R)-2-methylmalate dehydratase small subunit: 101779382. Then: (2R,3S)-3-Isopropylmalate <=> 2-Isopropylmaleate + H2O (R04001, EC 4.2.1.33). Catalysed by 3-isopropylmalate/(R)-2-methylmalate dehydratase large subunit: 101766127; 3-isopropylmalate/(R)-2-methylmalate dehydratase small subunit: 101779382.
Step 3: (2R,3S)-3-Isopropylmalate => 4-Methyl-2-oxopentanoate. (2R,3S)-3-Isopropylmalate + NAD+ <=> (2S)-2-Isopropyl-3-oxosuccinate + NADH + H+ (R04426, EC 1.1.1.85). Catalysed by 3-isopropylmalate dehydrogenase: 101771044. Then: 4-Methyl-2-oxopentanoate + CO2 <=> (2S)-2-Isopropyl-3-oxosuccinate (R01652). Non-enzymatic.

## Isoleucine biosynthesis, pyruvate => 2-oxobutanoate (module M00535, partly present)
Step 1: Pyruvate => (R)-2-Methylmalate. Reaction R07399. No gene is listed for this step.
Step 2: (R)-2-Methylmalate => 2-Methylmaleate. (R)-2-Methylmalate <=> 2-Methylmaleate + H2O (R03896, EC 4.2.1.35). Catalysed by 3-isopropylmalate/(R)-2-methylmalate dehydratase large subunit: 101766127; 3-isopropylmalate/(R)-2-methylmalate dehydratase small subunit: 101779382.
Step 3: 2-Methylmaleate => D-erythro-3-Methylmalate. 2-Methylmaleate + H2O <=> D-erythro-3-Methylmalate (R03898, EC 4.2.1.35). Catalysed by 3-isopropylmalate/(R)-2-methylmalate dehydratase large subunit: 101766127; 3-isopropylmalate/(R)-2-methylmalate dehydratase small subunit: 101779382.
Step 4: D-erythro-3-Methylmalate => 2-Oxobutanoate. 2-Oxobutanoate + CO2 + NADH + H+ <=> D-erythro-3-Methylmalate + NAD+ (R00994, EC 1.1.1.85). Catalysed by 3-isopropylmalate dehydrogenase: 101771044.

## Further reactions
  L-Aspartate => 4-Phospho-L-aspartate. ATP + L-Aspartate <=> ADP + 4-Phospho-L-aspartate (R00480, EC 2.7.2.4). Catalysed by aspartate kinase: 101759358, 101774791, 101783207.
  4-Phospho-L-aspartate => L-Aspartate 4-semialdehyde. L-Aspartate 4-semialdehyde + Orthophosphate + NADP+ <=> 4-Phospho-L-aspartate + NADPH + H+ (R02291, EC 1.2.1.11). Catalysed by aspartate-semialdehyde dehydrogenase: 101763234.
  2-Oxoglutarate <=> L-Glutamate. L-Alanine + 2-Oxoglutarate <=> Pyruvate + L-Glutamate (R00258, EC 2.6.1.2). Catalysed by alanine transaminase: 101783864, 101784434, 101784839; glutamate--glyoxylate aminotransferase: 101767913.
  Links 2-Oxoglutarate + L-Phenylalanine and L-Glutamate + Phenylpyruvate. L-Phenylalanine + 2-Oxoglutarate <=> Phenylpyruvate + L-Glutamate (R00694, EC 2.6.1.1). Catalysed by aspartate aminotransferase, chloroplastic: 101754781; aspartate aminotransferase, cytoplasmic: 101771115; aspartate aminotransferase, mitochondrial: 101760319, 101784980.
  Links 2-Oxoglutarate + L-Tyrosine and L-Glutamate + 3-(4-Hydroxyphenyl)pyruvate. L-Tyrosine + 2-Oxoglutarate <=> 3-(4-Hydroxyphenyl)pyruvate + L-Glutamate (R00734, EC 2.6.1.1). Catalysed by aspartate aminotransferase, chloroplastic: 101754781; aspartate aminotransferase, cytoplasmic: 101771115; aspartate aminotransferase, mitochondrial: 101760319, 101784980.
  2-Oxoglutarate => Succinyl-CoA. 2-Oxoglutarate + CoA + NAD+ <=> Succinyl-CoA + CO2 + NADH + H+ (R08549, EC 1.2.1.105). Catalysed by 2-oxoglutarate dehydrogenase E1 component: 101761972, 101773722; dihydrolipoyl dehydrogenase: 101756978, 101760312, 101763461, 101769227; 2-oxoglutarate dehydrogenase E2 component (dihydrolipoamide succinyltransferase): 101780606, 101786489.
  2-Oxoadipate => Glutaryl-CoA. 2-Oxoadipate + CoA + NAD+ <=> Glutaryl-CoA + CO2 + NADH + H+ (R01933, EC 1.2.1.-). Catalysed by dihydrolipoyl dehydrogenase: 101756978, 101760312, 101763461, 101769227; 2-oxoglutarate dehydrogenase E2 component (dihydrolipoamide succinyltransferase): 101780606, 101786489.
  Pyruvate => Acetyl-CoA. Pyruvate + CoA + NAD+ <=> Acetyl-CoA + CO2 + NADH + H+ (R00209, EC 1.2.1.104). Catalysed by pyruvate dehydrogenase E1 component subunit alpha: 101763108, 101777006, 105913776; pyruvate dehydrogenase E1 component subunit beta: 101771006, 101771458, 101777642, 101783096; dihydrolipoyl dehydrogenase: 101756978, 101760312, 101763461, 101769227; pyruvate dehydrogenase E2 component (dihydrolipoyllysine-residue acetyltransferase): 101763713, 101765337, 101768289, 101769555, 101771199.
  3-Methyl-2-oxobutanoic acid => 2-Methylpropanoyl-CoA. 3-Methyl-2-oxobutanoic acid + CoA + NAD+ <=> 2-Methylpropanoyl-CoA + CO2 + NADH + H+ (R01210, EC 1.2.1.25). Catalysed by 2-oxoisovalerate dehydrogenase E1 component subunit alpha: 101765211; 2-oxoisovalerate dehydrogenase E1 component subunit beta: 101770216; dihydrolipoyl dehydrogenase: 101756978, 101760312, 101763461, 101769227; 2-oxoisovalerate dehydrogenase E2 component (dihydrolipoyl transacylase): 101780293.
  2-Oxobutanoate <=> (S)-2-Aminobutanoate. (S)-2-Aminobutanoate + 2-Oxoglutarate <=> 2-Oxobutanoate + L-Glutamate (R10991, EC 2.6.1.42). Catalysed by branched-chain amino acid aminotransferase: 101762712, 101764742, 101776890, 101783509, 101784788.
  2-Oxobutanoate <=> (S)-2-Aminobutanoate. L-Alanine + 2-Oxobutanoate <=> Pyruvate + (S)-2-Aminobutanoate (R10992, EC 2.6.1.44). Catalysed by alanine-glyoxylate transaminase / (R)-3-amino-2-methylpropionate-pyruvate transaminase: 101763794, 101780905, 101784978.
  (S)-3-Methyl-2-oxopentanoic acid => (S)-2-Methylbutanoyl-CoA. (S)-3-Methyl-2-oxopentanoic acid + CoA + NAD+ <=> (S)-2-Methylbutanoyl-CoA + CO2 + NADH + H+ (R03171, EC 1.2.1.25). Catalysed by 2-oxoisovalerate dehydrogenase E1 component subunit alpha: 101765211; 2-oxoisovalerate dehydrogenase E1 component subunit beta: 101770216; dihydrolipoyl dehydrogenase: 101756978, 101760312, 101763461, 101769227; 2-oxoisovalerate dehydrogenase E2 component (dihydrolipoyl transacylase): 101780293.
  Oxaloacetate <=> L-Aspartate. L-Aspartate + 2-Oxoglutarate <=> Oxaloacetate + L-Glutamate (R00355, EC 2.6.1.1). Catalysed by aspartate aminotransferase, chloroplastic: 101754781; aspartate aminotransferase, cytoplasmic: 101771115; aspartate aminotransferase, mitochondrial: 101760319, 101784980.
  alpha-Isopropylmalate => (2R,3S)-3-Isopropylmalate. (2R,3S)-3-Isopropylmalate <=> alpha-Isopropylmalate (R10170, EC 4.2.1.33). Catalysed by 3-isopropylmalate/(R)-2-methylmalate dehydratase large subunit: 101766127; 3-isopropylmalate/(R)-2-methylmalate dehydratase small subunit: 101779382.
  (2R,3S)-3-Isopropylmalate => 4-Methyl-2-oxopentanoate. (2R,3S)-3-Isopropylmalate + NAD+ <=> 4-Methyl-2-oxopentanoate + CO2 + NADH + H+ (R10052, EC 1.1.1.85). Catalysed by 3-isopropylmalate dehydrogenase: 101771044.
  4-Methyl-2-oxopentanoate <=> L-Leucine. L-Leucine + 2-Oxoglutarate <=> 4-Methyl-2-oxopentanoate + L-Glutamate (R01090, EC 2.6.1.42). Catalysed by branched-chain amino acid aminotransferase: 101762712, 101764742, 101776890, 101783509, 101784788.
  4-Methyl-2-oxopentanoate => 3-Methylbutanoyl-CoA. 4-Methyl-2-oxopentanoate + CoA + NAD+ <=> 3-Methylbutanoyl-CoA + CO2 + NADH + H+ (R01651, EC 1.2.1.25). Catalysed by 2-oxoisovalerate dehydrogenase E1 component subunit alpha: 101765211; 2-oxoisovalerate dehydrogenase E1 component subunit beta: 101770216; dihydrolipoyl dehydrogenase: 101756978, 101760312, 101763461, 101769227; 2-oxoisovalerate dehydrogenase E2 component (dihydrolipoyl transacylase): 101780293.
  L-Alanine <=> Pyruvate. L-Alanine + Glyoxylate <=> Pyruvate + Glycine (R00369, EC 2.6.1.44). Catalysed by alanine-glyoxylate transaminase / (R)-3-amino-2-methylpropionate-pyruvate transaminase: 101763794, 101780905, 101784978; alanine-glyoxylate transaminase / serine-glyoxylate transaminase / serine-pyruvate transaminase: 101766283; glutamate--glyoxylate aminotransferase: 101767913.
  2-(2'-Methylthio)ethylmalic acid <=> 3-(2'-Methylthio)ethylmalic acid (R08620, EC 4.2.1.170). Catalysed by 3-isopropylmalate/(R)-2-methylmalate dehydratase large subunit: 101766127.
  Links 2-Oxo-5-methylthiopentanoic acid and Homomethionine. 2-Oxo-5-methylthiopentanoic acid + L-Amino acid <=> Homomethionine + 2-Oxo acid (R08622, EC 2.6.1.-). Catalysed by branched-chain amino acid aminotransferase: 101762712, 101764742, 101776890, 101783509, 101784788.
  2-(3'-Methylthio)propylmalic acid <=> 3-(3'-Methylthio)propylmalic acid (R08624, EC 4.2.1.170). Catalysed by 3-isopropylmalate/(R)-2-methylmalate dehydratase large subunit: 101766127.
  Links 2-Oxo-6-methylthiohexanoic acid and Dihomomethionine. 2-Oxo-6-methylthiohexanoic acid + L-Amino acid <=> Dihomomethionine + 2-Oxo acid (R08626, EC 2.6.1.-). Catalysed by branched-chain amino acid aminotransferase: 101762712, 101764742, 101776890, 101783509, 101784788.
  2-(4'-Methylthio)butylmalic acid <=> 3-(4'-Methylthio)butylmalic acid (R08628, EC 4.2.1.170). Catalysed by 3-isopropylmalate/(R)-2-methylmalate dehydratase large subunit: 101766127.
  2-(5'-Methylthio)pentylmalic acid <=> 3-(5'-Methylthio)pentylmalic acid (R08634, EC 4.2.1.170). Catalysed by 3-isopropylmalate/(R)-2-methylmalate dehydratase large subunit: 101766127.
  2-(6'-Methylthio)hexylmalic acid <=> 3-(6'-Methylthio)hexylmalic acid (R08641, EC 4.2.1.170). Catalysed by 3-isopropylmalate/(R)-2-methylmalate dehydratase large subunit: 101766127.
  2-(7'-Methylthio)heptylmalic acid <=> 3-(7'-Methylthio)heptylmalic acid (R08645, EC 4.2.1.170). Catalysed by 3-isopropylmalate/(R)-2-methylmalate dehydratase large subunit: 101766127.
  L-Tyrosine => (E)-4-Hydroxyphenylacetaldoxime. L-Tyrosine + 2 Oxygen + 2 [Reduced NADPH---hemoprotein reductase] <=> (E)-4-Hydroxyphenylacetaldehyde oxime + 2 [Oxidized NADPH---hemoprotein reductase] + 3 H2O + CO2 (R10671, EC 1.14.14.36). Catalysed by tyrosine N-monooxygenase: 101771875, 101781613.

## Modules complete in this genome
  Valine/isoleucine biosynthesis, pyruvate => valine / 2-oxobutanoate => isoleucine (M00019)
  Ornithine biosynthesis, glutamate => ornithine (M00028)
  Citrate cycle, first carbon oxidation, oxaloacetate => 2-oxoglutarate (M00010)
  Citrate cycle, second carbon oxidation, 2-oxoglutarate => oxaloacetate (M00011)
  Leucine biosynthesis, 2-oxoisovalerate => 2-oxoisocaproate (M00432)
  Pyruvate oxidation, pyruvate => acetyl-CoA (M00307)
